Biosynthesis of cofactors - Tsukamurella paurometabola (part 1 of 2)
KEGG pathway tpr01240
Organism: Tsukamurella paurometabola (Prokaryotes > Bacteria > Actinomycetota > Tsukamurella)
The steps and any description are KEGG's general ones. This genome's genes are matched to them by orthology.
Class: Pathway map

Heme biosynthesis, bacteria, glutamyl-tRNA => coproporphyrin III => heme (module M00926, complete in this genome)
1. L-Glutamyl-tRNA(Glu) => (S)-4-Amino-5-oxopentanoate. L-Glutamyl-tRNA(Glu) + NADPH + H+ <=> (S)-4-Amino-5-oxopentanoate + tRNA(Glu) + NADP+ (R04109, EC 1.2.1.70). Catalysed by glutamyl-tRNA reductase: Tpau_0667.
2. (S)-4-Amino-5-oxopentanoate => 5-Aminolevulinate. 5-Aminolevulinate <=> (S)-4-Amino-5-oxopentanoate (R02272, EC 5.4.3.8). Catalysed by glutamate-1-semialdehyde 2,1-aminomutase: Tpau_0071, Tpau_0687, Tpau_3948.
3. 5-Aminolevulinate => Porphobilinogen. 2 5-Aminolevulinate <=> Porphobilinogen + 2 H2O (R00036, EC 4.2.1.24). Catalysed by porphobilinogen synthase: Tpau_0670.
4. Porphobilinogen => Hydroxymethylbilane. 4 Porphobilinogen + H2O <=> Hydroxymethylbilane + 4 Ammonia (R00084, EC 2.5.1.61). Catalysed by hydroxymethylbilane synthase: Tpau_0668.
5. Hydroxymethylbilane => Uroporphyrinogen III. Hydroxymethylbilane <=> Uroporphyrinogen III + H2O (R03165, EC 4.2.1.75). Catalysed by uroporphyrinogen-III synthase: Tpau_1377; uroporphyrinogen III methyltransferase / synthase: Tpau_0669.
6. Uroporphyrinogen III => Coproporphyrinogen III. Uroporphyrinogen III <=> Coproporphyrinogen III + 4 CO2 (R03197, EC 4.1.1.37). Catalysed by uroporphyrinogen decarboxylase: Tpau_1892.
7. Coproporphyrinogen III => Coproporphyrin III. Coproporphyrinogen III + 3 Oxygen <=> Coproporphyrin III + 3 Hydrogen peroxide (R04178, EC 1.3.3.15). Catalysed by protoporphyrinogen/coproporphyrinogen III oxidase: Tpau_1893.
8. Coproporphyrin III => Fe-coproporphyrin III. Fe-coproporphyrin III + 2 H+ <=> Coproporphyrin III + Fe2+ (R11329, EC 4.99.1.9). Catalysed by protoporphyrin/coproporphyrin ferrochelatase: Tpau_2083.
9. Fe-coproporphyrin III => Heme. Fe-coproporphyrin III + 2 Hydrogen peroxide <=> Heme + 2 CO2 + 4 H2O (R11522, EC 1.3.98.5). Catalysed by hydrogen peroxide-dependent heme synthase: Tpau_1894.

Siroheme biosynthesis, glutamyl-tRNA => siroheme (module M00846, complete in this genome)
1. L-Glutamyl-tRNA(Glu) => (S)-4-Amino-5-oxopentanoate. Reaction R04109 (Tpau_0667), as in step 1 of module M00926.
2. (S)-4-Amino-5-oxopentanoate => 5-Aminolevulinate. Reaction R02272 (Tpau_0071, Tpau_0687, Tpau_3948), as in step 2 of module M00926.
3. 5-Aminolevulinate => Porphobilinogen. Reaction R00036 (Tpau_0670), as in step 3 of module M00926.
4. Porphobilinogen => Hydroxymethylbilane. Reaction R00084 (Tpau_0668), as in step 4 of module M00926.
5. Hydroxymethylbilane => Uroporphyrinogen III. Reaction R03165 (Tpau_1377, Tpau_0669), as in step 5 of module M00926.
6. Uroporphyrinogen III => Precorrin 2. 2 S-Adenosyl-L-methionine + Uroporphyrinogen III <=> 2 S-Adenosyl-L-homocysteine + Precorrin 2 (R03194, EC 2.1.1.107). Catalysed by uroporphyrin-III C-methyltransferase / precorrin-2 dehydrogenase / sirohydrochlorin ferrochelatase: Tpau_1703; uroporphyrinogen III methyltransferase / synthase: Tpau_0669.
7. Precorrin 2 => Sirohydrochlorin. Precorrin 2 + NAD+ <=> Sirohydrochlorin + NADH + H+ (R03947, EC 1.3.1.76). Catalysed by uroporphyrin-III C-methyltransferase / precorrin-2 dehydrogenase / sirohydrochlorin ferrochelatase: Tpau_1703.
8. Sirohydrochlorin => Siroheme. Siroheme + 2 H+ <=> Fe2+ + Sirohydrochlorin (R02864, EC 4.99.1.4). Catalysed by uroporphyrin-III C-methyltransferase / precorrin-2 dehydrogenase / sirohydrochlorin ferrochelatase: Tpau_1703.

Tetrahydrofolate biosynthesis, GTP => THF (module M00126, complete in this genome)
1. GTP => Formamidopyrimidine nucleoside triphosphate. GTP + H2O <=> Formamidopyrimidine nucleoside triphosphate (R00428, EC 3.5.4.16). Catalysed by GTP cyclohydrolase IA: Tpau_0560.
2. Formamidopyrimidine nucleoside triphosphate => 2,5-Diaminopyrimidine nucleoside triphosphate. Formamidopyrimidine nucleoside triphosphate + H2O <=> 2,5-Diaminopyrimidine nucleoside triphosphate + Formate (R05046, EC 3.5.4.16). Catalysed by GTP cyclohydrolase IA: Tpau_0560.
3. 2,5-Diaminopyrimidine nucleoside triphosphate <=> 2,5-Diamino-6-(5'-triphosphoryl-3',4'-trihydroxy-2'-oxopentyl)-amino-4-oxopyrimidine (R05048, EC 3.5.4.16). Catalysed by GTP cyclohydrolase IA: Tpau_0560.
4. 2,5-Diamino-6-(5'-triphosphoryl-3',4'-trihydroxy-2'-oxopentyl)-amino-4-oxopyrimidine => 7,8-Dihydroneopterin 3'-triphosphate. 7,8-Dihydroneopterin 3'-triphosphate + H2O <=> 2,5-Diamino-6-(5'-triphosphoryl-3',4'-trihydroxy-2'-oxopentyl)-amino-4-oxopyrimidine (R04639, EC 3.5.4.16). Catalysed by GTP cyclohydrolase IA: Tpau_0560.
5. 7,8-Dihydroneopterin 3'-triphosphate => Dihydroneopterin phosphate. Reaction R04638. No gene is listed for this step.
6. Dihydroneopterin phosphate => 7,8-Dihydroneopterin. Reaction R04621. No gene is listed for this step.
* Alternative to steps 5-6: 7,8-Dihydroneopterin 3'-triphosphate => 7,8-Dihydroneopterin. 7,8-Dihydroneopterin 3'-triphosphate + 3 H2O <=> 7,8-Dihydroneopterin + 3 Orthophosphate (R04620, EC 3.1.3.1). Catalysed by alkaline phosphatase: Tpau_4018; alkaline phosphatase D: Tpau_1561, Tpau_1735.
7. 7,8-Dihydroneopterin => 6-(Hydroxymethyl)-7,8-dihydropterin. 7,8-Dihydroneopterin <=> Glycolaldehyde + 6-(Hydroxymethyl)-7,8-dihydropterin (R03504, EC 4.1.2.25). Catalysed by 7,8-dihydroneopterin aldolase/epimerase/oxygenase: Tpau_0562.
8. 6-(Hydroxymethyl)-7,8-dihydropterin => 6-Hydroxymethyl-7,8-dihydropterin diphosphate. ATP + 6-(Hydroxymethyl)-7,8-dihydropterin <=> AMP + 6-Hydroxymethyl-7,8-dihydropterin diphosphate (R03503, EC 2.7.6.3). Catalysed by 2-amino-4-hydroxy-6-hydroxymethyldihydropteridine diphosphokinase: Tpau_0563.
9. From the product of step 7: 6-(Hydroxymethyl)-7,8-dihydropterin => Dihydropteroate. 6-(Hydroxymethyl)-7,8-dihydropterin + 4-Aminobenzoate <=> Dihydropteroate + H2O (R03066, EC 2.5.1.15). Catalysed by dihydropteroate synthase: Tpau_0561.
10. From the product of step 8: 6-Hydroxymethyl-7,8-dihydropterin diphosphate => Dihydropteroate. 6-Hydroxymethyl-7,8-dihydropterin diphosphate + 4-Aminobenzoate <=> Diphosphate + Dihydropteroate (R03067, EC 2.5.1.15). Catalysed by dihydropteroate synthase: Tpau_0561.
11. Dihydropteroate => Dihydrofolate. ATP + Dihydropteroate + L-Glutamate <=> ADP + Orthophosphate + Dihydrofolate (R02237, EC 6.3.2.12, 6.3.2.17). Catalysed by dihydrofolate synthase / folylpolyglutamate synthase: Tpau_1469.
12. Dihydrofolate <=> Tetrahydrofolate. Tetrahydrofolate + NAD+ <=> Dihydrofolate + NADH + H+ (R00936, EC 1.5.1.3). Catalysed by dihydrofolate reductase: Tpau_1761. Alternatively: Tetrahydrofolate + NADP+ <=> Dihydrofolate + NADPH + H+ (R00939, EC 1.5.1.3). Catalysed by dihydrofolate reductase: Tpau_1761.

Pyrimidine ribonucleotide biosynthesis, UMP => UDP/UTP,CDP/CTP (module M00052, complete in this genome)
1. UMP <=> UDP. ATP + UMP <=> ADP + UDP (R00158, EC 2.7.4.22). Catalysed by uridylate kinase: Tpau_1673.
2. UDP <=> UTP. ATP + UDP <=> ADP + UTP (R00156, EC 2.7.4.6). Catalysed by nucleoside-diphosphate kinase: Tpau_1471.
3. UTP => CTP. ATP + UTP + Ammonia <=> ADP + Orthophosphate + CTP (R00571, EC 6.3.4.2). Catalysed by CTP synthase: Tpau_2377. Alternatively: ATP + UTP + L-Glutamine + H2O <=> ADP + Orthophosphate + CTP + L-Glutamate (R00573, EC 6.3.4.2). Catalysed by CTP synthase: Tpau_2377.
4. CTP <=> CDP. ATP + CDP <=> ADP + CTP (R00570, EC 2.7.4.6). Catalysed by nucleoside-diphosphate kinase: Tpau_1471.

NAD biosynthesis, aspartate => quinolinate => NAD (module M00115, complete in this genome)
1. L-Aspartate => Iminoaspartate. L-Aspartate + Oxygen <=> Iminoaspartate + Hydrogen peroxide (R00481, EC 1.4.3.16). Catalysed by L-aspartate oxidase: Tpau_2011.
2. Iminoaspartate => Quinolinate. Quinolinate + 2 H2O + Orthophosphate <=> Iminoaspartate + Glycerone phosphate (R04292, EC 2.5.1.72). Catalysed by quinolinate synthase: Tpau_2010.
3. Quinolinate => Nicotinate D-ribonucleotide. Nicotinate D-ribonucleotide + Diphosphate + CO2 <=> Quinolinate + 5-Phospho-alpha-D-ribose 1-diphosphate (R03348, EC 2.4.2.19). Catalysed by nicotinate-nucleotide pyrophosphorylase (carboxylating): Tpau_2012.
4. Nicotinate D-ribonucleotide => Deamino-NAD+. ATP + Nicotinate D-ribonucleotide <=> Diphosphate + Deamino-NAD+ (R03005, EC 2.7.7.18). Catalysed by nicotinate-nucleotide adenylyltransferase: Tpau_2808.
5. Deamino-NAD+ => NAD+. ATP + Deamino-NAD+ + L-Glutamine + H2O <=> AMP + Diphosphate + NAD+ + L-Glutamate (R00257, EC 6.3.5.1). Catalysed by NAD+ synthase (glutamine-hydrolysing): Tpau_1494.

Coenzyme A biosynthesis, pantothenate => CoA (module M00120, complete in this genome)
1. Pantothenate => D-4'-Phosphopantothenate. ATP + Pantothenate <=> ADP + D-4'-Phosphopantothenate (R03018, EC 2.7.1.33). Catalysed by type I pantothenate kinase: Tpau_3132; type III pantothenate kinase: Tpau_0569.
2. D-4'-Phosphopantothenate => (R)-4'-Phosphopantothenoyl-L-cysteine. CTP + D-4'-Phosphopantothenate + L-Cysteine <=> CMP + Diphosphate + (R)-4'-Phosphopantothenoyl-L-cysteine (R04231, EC 6.3.2.5). Catalysed by phosphopantothenoylcysteine decarboxylase / phosphopantothenate---cysteine ligase: Tpau_2576.
3. (R)-4'-Phosphopantothenoyl-L-cysteine => Pantetheine 4'-phosphate. (R)-4'-Phosphopantothenoyl-L-cysteine <=> Pantetheine 4'-phosphate + CO2 (R03269, EC 4.1.1.36). Catalysed by phosphopantothenoylcysteine decarboxylase / phosphopantothenate---cysteine ligase: Tpau_2576.
4. Pantetheine 4'-phosphate => Dephospho-CoA. ATP + Pantetheine 4'-phosphate <=> Diphosphate + Dephospho-CoA (R03035, EC 2.7.7.3). Catalysed by pantetheine-phosphate adenylyltransferase: Tpau_1564.
5. Dephospho-CoA => CoA. ATP + Dephospho-CoA <=> ADP + CoA (R00130, EC 2.7.1.24). Catalysed by dephospho-CoA kinase: Tpau_2433.

Biotin biosynthesis, pimeloyl-ACP/CoA => biotin (module M00123, complete in this genome)
1. Pimeloyl-[acyl-carrier protein] => 8-Amino-7-oxononanoate. Pimeloyl-[acyl-carrier protein] + L-Alanine <=> 8-Amino-7-oxononanoate + Acyl-carrier protein + CO2 (R10124, EC 2.3.1.47). Catalysed by 8-amino-7-oxononanoate synthase: Tpau_1999.
2. New starting compound: Pimeloyl-CoA => 8-Amino-7-oxononanoate. Pimeloyl-CoA + L-Alanine <=> 8-Amino-7-oxononanoate + CoA + CO2 (R03210, EC 2.3.1.47). Catalysed by 8-amino-7-oxononanoate synthase: Tpau_1999.
3. 8-Amino-7-oxononanoate => 7,8-Diaminononanoate. S-Adenosyl-L-methionine + 8-Amino-7-oxononanoate <=> S-Adenosyl-4-methylthio-2-oxobutanoate + 7,8-Diaminononanoate (R03231, EC 2.6.1.62). Catalysed by adenosylmethionine---8-amino-7-oxononanoate aminotransferase: Tpau_1998.
4. 7,8-Diaminononanoate => Dethiobiotin. ATP + 7,8-Diaminononanoate + CO2 <=> ADP + Orthophosphate + Dethiobiotin (R03182, EC 6.3.3.3). Catalysed by dethiobiotin synthetase: Tpau_2000.
5. Dethiobiotin => Biotin. Dethiobiotin + Sulfur donor + 2 S-Adenosyl-L-methionine + 2 e- + 2 H+ <=> Biotin + 2 L-Methionine + 2 5'-Deoxyadenosine (R01078, EC 2.8.1.6). Catalysed by biotin synthase: Tpau_2002.

Adenine ribonucleotide biosynthesis, IMP => ADP,ATP (module M00049, complete in this genome)
1. IMP => N6-(1,2-Dicarboxyethyl)-AMP. GTP + IMP + L-Aspartate <=> GDP + Orthophosphate + N6-(1,2-Dicarboxyethyl)-AMP (R01135, EC 6.3.4.4). Catalysed by adenylosuccinate synthase: Tpau_0517.
2. N6-(1,2-Dicarboxyethyl)-AMP => AMP. N6-(1,2-Dicarboxyethyl)-AMP <=> Fumarate + AMP (R01083, EC 4.3.2.2). Catalysed by adenylosuccinate lyase: Tpau_3624.
3. AMP => ADP. ATP + AMP <=> 2 ADP (R00127, EC 2.7.4.3). Catalysed by adenylate kinase: Tpau_3396.
4. ADP => ATP. ATP + NDP <=> ADP + Nucleoside triphosphate (R00331, EC 2.7.4.6). Catalysed by nucleoside-diphosphate kinase: Tpau_1471.

Lipoic acid biosynthesis, plants and bacteria, octanoyl-ACP => dihydrolipoyl-E2/H (module M00881, complete in this genome)
1. Octanoyl-[acp] => [Lipoyl-carrier protein E2]-N6-octanoyl-L-lysine. Octanoyl-[acp] + Lipoyl-carrier protein E2 <=> [Lipoyl-carrier protein E2]-N6-octanoyl-L-lysine + Acyl-carrier protein (R12427, EC 2.3.1.181). Catalysed by lipoyl(octanoyl) transferase: Tpau_1515.
2. [Lipoyl-carrier protein E2]-N6-octanoyl-L-lysine => Enzyme N6-(dihydrolipoyl)lysine. [Lipoyl-carrier protein E2]-N6-octanoyl-L-lysine + [Fe-S] cluster scaffold protein carrying a [4Fe-4S]2+ cluster + 2 S-Adenosyl-L-methionine + 2 Reduced [2Fe-2S] ferredoxin + 8 H+ <=> Enzyme N6-(dihydrolipoyl)lysine + [Fe-S] cluster scaffold protein + 2 Hydrogen sulfide + 4 Fe2+ + 2 L-Methionine + 2 5'-Deoxyadenosine + 2 Oxidized [2Fe-2S] ferredoxin (R12423, EC 2.8.1.8). Catalysed by lipoyl synthase: Tpau_1513.
3. From the substrate of step 1: Octanoyl-[acp] => [Glycine cleavage system H]-N6-octanoyl-L-lysine. Octanoyl-[acp] + Glycine cleavage system H <=> [Glycine cleavage system H]-N6-octanoyl-L-lysine + Acyl-carrier protein (R12428, EC 2.3.1.181). Catalysed by lipoyl(octanoyl) transferase: Tpau_1515.
4. [Glycine cleavage system H]-N6-octanoyl-L-lysine => Dihydrolipoylprotein. [Glycine cleavage system H]-N6-octanoyl-L-lysine + [Fe-S] cluster scaffold protein carrying a [4Fe-4S]2+ cluster + 2 S-Adenosyl-L-methionine + 2 Reduced [2Fe-2S] ferredoxin + 8 H+ <=> Dihydrolipoylprotein + [Fe-S] cluster scaffold protein + 2 Hydrogen sulfide + 4 Fe2+ + 2 L-Methionine + 2 5'-Deoxyadenosine + 2 Oxidized [2Fe-2S] ferredoxin (R12424, EC 2.8.1.8). Catalysed by lipoyl synthase: Tpau_1513.

Cobalamin biosynthesis, aerobic, uroporphyrinogen III => precorrin 2 => cobyrinate a,c-diamide (module M00925, partly present)
1. Uroporphyrinogen III => Precorrin 2. Reaction R03194 (Tpau_1703, Tpau_0669), as in step 6 of module M00846.
2. Precorrin 2 => Precorrin 3A. S-Adenosyl-L-methionine + Precorrin 2 <=> S-Adenosyl-L-homocysteine + Precorrin 3A + H+ (R03948, EC 2.1.1.130). Catalysed by precorrin-2 C20-methyltransferase / precorrin-3B C17-methyltransferase: Tpau_2190.
3. Precorrin 3A => Precorrin 3B. Precorrin 3A + Oxygen + NADH + H+ <=> Precorrin 3B + NAD+ + H2O (R05217, EC 1.14.13.83). Catalysed by precorrin-3B synthase: Tpau_2192.
4. Precorrin 3B => Precorrin 4. S-Adenosyl-L-methionine + Precorrin 3B <=> S-Adenosyl-L-homocysteine + Precorrin 4 (R05180, EC 2.1.1.131). Catalysed by precorrin-2 C20-methyltransferase / precorrin-3B C17-methyltransferase: Tpau_2190.
5. Precorrin 4 => Precorrin 5. S-Adenosyl-L-methionine + Precorrin 4 <=> S-Adenosyl-L-homocysteine + Precorrin 5 (R05181, EC 2.1.1.133). Catalysed by precorrin-4/cobalt-precorrin-4 C11-methyltransferase: Tpau_2179.
6. Precorrin 5 => Precorrin 6X. Precorrin 6X + Acetate + S-Adenosyl-L-homocysteine <=> Precorrin 5 + S-Adenosyl-L-methionine + H2O (R05219, EC 2.1.1.152). Catalysed by precorrin-6A synthase: Tpau_3353.
7. Precorrin 6X => Precorrin 6Y. Precorrin 6Y + NADP+ <=> Precorrin 6X + NADPH + H+ (R05150, EC 1.3.1.54). Catalysed by precorrin-6A/cobalt-precorrin-6A reductase: Tpau_2180.
8. Precorrin 6Y => Precorrin 8X. 2 S-Adenosyl-L-methionine + Precorrin 6Y <=> 2 S-Adenosyl-L-homocysteine + Precorrin 8X + CO2 (R05149, EC 2.1.1.132). Catalysed by precorrin-6B C5,15-methyltransferase / cobalt-precorrin-6B C5,C15-methyltransferase: Tpau_2178.
9. Precorrin 8X <=> Hydrogenobyrinate (R05177, EC 5.4.99.61). Catalysed by precorrin-8X/cobalt-precorrin-8 methylmutase: Tpau_2191.
10. Hydrogenobyrinate => Hydrogenobyrinate a,c diamide. Hydrogenobyrinate + 2 L-Glutamine + 2 ATP + 2 H2O <=> Hydrogenobyrinate a,c diamide + 2 Orthophosphate + 2 L-Glutamate + 2 ADP (R05224, EC 6.3.5.9). Catalysed by cobyrinic acid a,c-diamide synthase: Tpau_1702.
11. Hydrogenobyrinate a,c diamide => Cob(II)yrinate a,c diamide. Hydrogenobyrinate a,c diamide + Cobalt ion + ATP + H2O <=> Cob(II)yrinate a,c diamide + Orthophosphate + ADP + H+ (R05227, EC 6.6.1.2). Catalysed by cobaltochelatase CobN: Tpau_2196.

Heme biosynthesis, plants and bacteria, glutamate => heme (module M00121, partly present)
1. L-Glutamate => L-Glutamyl-tRNA(Glu). tRNA(Glu) + L-Glutamate + ATP <=> L-Glutamyl-tRNA(Glu) + Diphosphate + AMP (R05578, EC 6.1.1.17). Catalysed by glutamyl-tRNA synthetase: Tpau_2851, Tpau_4042.
2. L-Glutamyl-tRNA(Glu) => (S)-4-Amino-5-oxopentanoate. Reaction R04109 (Tpau_0667), as in step 1 of module M00926.
3. (S)-4-Amino-5-oxopentanoate => 5-Aminolevulinate. Reaction R02272 (Tpau_0071, Tpau_0687, Tpau_3948), as in step 2 of module M00926.
4. 5-Aminolevulinate => Porphobilinogen. Reaction R00036 (Tpau_0670), as in step 3 of module M00926.
5. Porphobilinogen => Hydroxymethylbilane. Reaction R00084 (Tpau_0668), as in step 4 of module M00926.
6. Hydroxymethylbilane => Uroporphyrinogen III. Reaction R03165 (Tpau_1377, Tpau_0669), as in step 5 of module M00926.
7. Uroporphyrinogen III => Coproporphyrinogen III. Reaction R03197 (Tpau_1892), as in step 6 of module M00926.
8. Coproporphyrinogen III => Protoporphyrinogen IX. Reaction R03220 or R06895. No gene is listed for this step.
9. Protoporphyrinogen IX => Protoporphyrin. Protoporphyrinogen IX + 3 Oxygen <=> Protoporphyrin + 3 Hydrogen peroxide (R03222, EC 1.3.3.4). Catalysed by protoporphyrinogen/coproporphyrinogen III oxidase: Tpau_1893.
10. Protoporphyrin => Heme. Protoporphyrin + Fe2+ <=> Heme + 2 H+ (R00310, EC 4.98.1.1). Catalysed by protoporphyrin/coproporphyrin ferrochelatase: Tpau_2083.

Riboflavin biosynthesis, plants and bacteria, GTP => riboflavin/FMN/FAD (module M00125, partly present)
1. GTP => 2,5-Diamino-6-(5-phospho-D-ribosylamino)pyrimidin-4(3H)-one. GTP + 4 H2O <=> Formate + 2,5-Diamino-6-(5-phospho-D-ribosylamino)pyrimidin-4(3H)-one + 2 Orthophosphate (R00425, EC 3.5.4.25). Catalysed by 3,4-dihydroxy 2-butanone 4-phosphate synthase / GTP cyclohydrolase II: Tpau_2561.
2. 2,5-Diamino-6-(5-phospho-D-ribosylamino)pyrimidin-4(3H)-one => 5-Amino-6-(5'-phosphoribosylamino)uracil. 2,5-Diamino-6-(5-phospho-D-ribosylamino)pyrimidin-4(3H)-one + H2O <=> 5-Amino-6-(5'-phosphoribosylamino)uracil + Ammonia (R03459, EC 3.5.4.26). Catalysed by diaminohydroxyphosphoribosylaminopyrimidine deaminase / 5-amino-6-(5-phosphoribosylamino)uracil reductase: Tpau_2563.
3. 5-Amino-6-(5'-phosphoribosylamino)uracil => 5-Amino-6-(5'-phospho-D-ribitylamino)uracil. 5-Amino-6-(5'-phospho-D-ribitylamino)uracil + NADP+ <=> 5-Amino-6-(5'-phosphoribosylamino)uracil + NADPH + H+ (R03458, EC 1.1.1.193). Catalysed by diaminohydroxyphosphoribosylaminopyrimidine deaminase / 5-amino-6-(5-phosphoribosylamino)uracil reductase: Tpau_2563.
4. 5-Amino-6-(5'-phospho-D-ribitylamino)uracil => 5-Amino-6-(1-D-ribitylamino)uracil. Reaction R07280. No gene is listed for this step.
5. New starting compound: D-Ribulose 5-phosphate => L-3,4-Dihydroxybutan-2-one 4-phosphate. D-Ribulose 5-phosphate <=> L-3,4-Dihydroxybutan-2-one 4-phosphate + Formate (R07281, EC 4.1.99.12). Catalysed by 3,4-dihydroxy 2-butanone 4-phosphate synthase / GTP cyclohydrolase II: Tpau_2561.
6. 5-Amino-6-(1-D-ribitylamino)uracil + L-3,4-Dihydroxybutan-2-one 4-phosphate => 6,7-Dimethyl-8-(D-ribityl)lumazine. 5-Amino-6-(1-D-ribitylamino)uracil + L-3,4-Dihydroxybutan-2-one 4-phosphate <=> 6,7-Dimethyl-8-(D-ribityl)lumazine + 2 H2O + Orthophosphate (R04457, EC 2.5.1.78). Catalysed by 6,7-dimethyl-8-ribityllumazine synthase: Tpau_2560.
7. 6,7-Dimethyl-8-(D-ribityl)lumazine => Riboflavin. 2 6,7-Dimethyl-8-(D-ribityl)lumazine <=> Riboflavin + 5-Amino-6-(1-D-ribitylamino)uracil (R00066, EC 2.5.1.9). Catalysed by riboflavin synthase: Tpau_2562.
8. Riboflavin => FMN. ATP + Riboflavin <=> ADP + FMN (R00549, EC 2.7.1.26). Catalysed by riboflavin kinase / FMN adenylyltransferase: Tpau_1733.
9. FMN => FAD. ATP + FMN <=> Diphosphate + FAD (R00161, EC 2.7.7.2). Catalysed by riboflavin kinase / FMN adenylyltransferase: Tpau_1733.

Menaquinone biosynthesis, chorismate (+ polyprenyl-PP) => menaquinol (module M00116, partly present)
1. Chorismate <=> Isochorismate. Reaction R01717. No gene is listed for this step.
2. Isochorismate => 2-Succinyl-5-enolpyruvyl-6-hydroxy-3-cyclohexene-1-carboxylate. Isochorismate + 2-Oxoglutarate <=> 2-Succinyl-5-enolpyruvyl-6-hydroxy-3-cyclohexene-1-carboxylate + CO2 (R08165, EC 2.2.1.9). Catalysed by 2-succinyl-5-enolpyruvyl-6-hydroxy-3-cyclohexene-1-carboxylate synthase: Tpau_0729.
3. 2-Succinyl-5-enolpyruvyl-6-hydroxy-3-cyclohexene-1-carboxylate => (1R,6R)-6-Hydroxy-2-succinylcyclohexa-2,4-diene-1-carboxylate. Reaction R08166. No gene is listed for this step.
4. (1R,6R)-6-Hydroxy-2-succinylcyclohexa-2,4-diene-1-carboxylate => 2-Succinylbenzoate. 2-Succinylbenzoate + H2O <=> (1R,6R)-6-Hydroxy-2-succinylcyclohexa-2,4-diene-1-carboxylate (R04031, EC 4.2.1.113). Catalysed by o-succinylbenzoate synthase: Tpau_0720.
5. 2-Succinylbenzoate => 2-Succinylbenzoyl-CoA. ATP + 2-Succinylbenzoate + CoA <=> AMP + Diphosphate + 2-Succinylbenzoyl-CoA (R04030, EC 6.2.1.26). Catalysed by o-succinylbenzoate---CoA ligase: Tpau_0704.
6. 2-Succinylbenzoyl-CoA => 1,4-Dihydroxy-2-naphthoyl-CoA. 2-Succinylbenzoyl-CoA <=> 1,4-Dihydroxy-2-naphthoyl-CoA + H2O (R07263, EC 4.1.3.36). Catalysed by naphthoate synthase: Tpau_0717.
7. 1,4-Dihydroxy-2-naphthoyl-CoA => 1,4-Dihydroxy-2-naphthoate. 1,4-Dihydroxy-2-naphthoyl-CoA + H2O <=> 1,4-Dihydroxy-2-naphthoate + CoA (R07262, EC 3.1.2.28). Catalysed by 1,4-dihydroxy-2-naphthoyl-CoA hydrolase: Tpau_2311.
